Listeria_monocytogenes_J0161_FSL_R2_499 (opencobra/cobratoolbox): Galactose metabolism
Organism: Listeria monocytogenes J0161
7 reactions and 6 genes.

1. Galactitol-1-phosphate dehydrogenase, EC 1.1.1.251, 1.1.1.
   NAD+ + Galactitol 1-phosphate ⇌ H+ + NADH + D-Tagatose 6-phosphate  (cytosol)
   Genes: 393130.11.peg.2793 or 393130.11.peg.2794 or 393130.11.peg.542

2. b-galactosidase, EC 3.2.1.108, 3.2.1.23
   H2O + Lactose → D-glucose + D-Galactose  (cytosol)

3. galactokinase
   ATP + D-Galactose → H+ + ADP + (2R,3R,4S,5R,6R)-3,4,5-trihydroxy-6-(hydroxymethyl)oxan-2-yl phosphate  (cytosol)

4. UDPglucose--hexose-1-phosphate uridylyltransferase, EC 2.7.7.12
   UDPglucose + (2R,3R,4S,5R,6R)-3,4,5-trihydroxy-6-(hydroxymethyl)oxan-2-yl phosphate ⇌ D-Glucose 1-phosphate + UDP-D-galactose(2-)  (cytosol)

5. UTP-glucose-1-phosphate uridylyltransferase
   H+ + UTP + D-Glucose 1-phosphate ⇌ Diphosphate + UDPglucose  (cytosol)
   Genes: 393130.11.peg.1134

6. UDPglucose 4-epimerase, EC 5.1.3.2
   UDPglucose ⇌ UDP-D-galactose(2-)  (cytosol)
   Genes: 393130.11.peg.2540

7. Tagatose-bisphosphate aldolase, EC 4.1.2.40
   D-Tagatose 1,6-biphosphate ⇌ Dihydroxyacetone phosphate + Glyceraldehyde 3-phosphate  (cytosol)
   Genes: 393130.11.peg.2187